Microbial metabolism in diverse environments - Borrelia afzelii (FLI)
KEGG pathway baf01120
Organism: Borrelia afzelii (FLI) (Prokaryotes > Bacteria > Spirochaetota > Borreliella)
Derived from the reference map by orthology, which does not show that the pathway is active here.
Class: Pathway map

## Pentose phosphate pathway, oxidative phase, glucose-6P => ribulose-5P (module M00006, complete in this genome)
1) beta-D-Glucose 6-phosphate <=> D-Glucono-1,5-lactone 6-phosphate. beta-D-Glucose 6-phosphate + NADP+ <=> D-Glucono-1,5-lactone 6-phosphate + NADPH + H+ (R02736, EC 1.1.1.363, 1.1.1.49). Catalysed by glucose-6-phosphate 1-dehydrogenase: zwf (BAPKO_0679). Alternatively: beta-D-Glucose 6-phosphate + NAD+ <=> D-Glucono-1,5-lactone 6-phosphate + NADH + H+ (R10907, EC 1.1.1.363). Catalysed by glucose-6-phosphate 1-dehydrogenase: zwf.
2) D-Glucono-1,5-lactone 6-phosphate <=> 6-Phospho-D-gluconate. D-Glucono-1,5-lactone 6-phosphate + H2O <=> 6-Phospho-D-gluconate (R02035, EC 3.1.1.31). Catalysed by 6-phosphogluconolactonase: pgl (BAPKO_0230).
3) 6-Phospho-D-gluconate <=> D-Ribulose 5-phosphate. 6-Phospho-D-gluconate + NADP+ <=> D-Ribulose 5-phosphate + CO2 + NADPH + H+ (R01528, EC 1.1.1.44). Catalysed by 6-phosphogluconate dehydrogenase: gnd (BAPKO_0590). Alternatively: 6-Phospho-D-gluconate + NAD+ <=> D-Ribulose 5-phosphate + CO2 + NADH + H+ (R10221, EC 1.1.1.343). Catalysed by 6-phosphogluconate dehydrogenase: gnd.

## Phosphate acetyltransferase-acetate kinase pathway, acetyl-CoA => acetate (module M00579, complete in this genome)
1) Acetyl-CoA <=> Acetyl phosphate. Acetyl-CoA + Orthophosphate <=> CoA + Acetyl phosphate (R00230, EC 2.3.1.8). Catalysed by phosphate acetyltransferase: pta (BAPKO_0620).
2) Acetyl phosphate <=> Acetate. ATP + Acetate <=> ADP + Acetyl phosphate (R00315, EC 2.7.2.1). Catalysed by acetate kinase: ackA (BAPKO_0662).

## Pentose phosphate pathway (Pentose phosphate cycle) (module M00004, partly present)
1) beta-D-Glucose 6-phosphate <=> D-Glucono-1,5-lactone 6-phosphate. Reaction R02736 (zwf), as in step 1 of module M00006. Alternatively: Reaction R10907 (zwf), as in step 1 of module M00006.
2) D-Glucono-1,5-lactone 6-phosphate <=> 6-Phospho-D-gluconate. Reaction R02035 (pgl), as in step 2 of module M00006.
3) 6-Phospho-D-gluconate <=> D-Ribulose 5-phosphate. Reaction R01528 (gnd), as in step 3 of module M00006. Alternatively: Reaction R10221 (gnd), as in step 3 of module M00006.
4) D-Ribulose 5-phosphate <=> D-Xylulose 5-phosphate. Reaction R01529. No gene is listed for this step.
5) From the product of step 3: D-Ribulose 5-phosphate <=> D-Ribose 5-phosphate. D-Ribose 5-phosphate <=> D-Ribulose 5-phosphate (R01056, EC 5.3.1.6). Catalysed by ribose 5-phosphate isomerase A: rpi (BAPKO_0701).
6) D-Ribose 5-phosphate + D-Xylulose 5-phosphate <=> Sedoheptulose 7-phosphate + D-Glyceraldehyde 3-phosphate. Reaction R01641. No gene is listed for this step.
7) Sedoheptulose 7-phosphate + D-Glyceraldehyde 3-phosphate <=> D-Erythrose 4-phosphate + D-Fructose 6-phosphate. Reaction R08575. No gene is listed for this step.
8) D-Erythrose 4-phosphate + D-Xylulose 5-phosphate <=> D-Fructose 6-phosphate + D-Glyceraldehyde 3-phosphate. Reaction R01067. No gene is listed for this step.
9) D-Fructose 6-phosphate <=> alpha-D-Glucose 6-phosphate. alpha-D-Glucose 6-phosphate <=> D-Fructose 6-phosphate (R13199, EC 5.3.1.9). Catalysed by glucose-6-phosphate isomerase: pgi (BAPKO_0774).
10) alpha-D-Glucose 6-phosphate <=> beta-D-Glucose 6-phosphate (R02739, EC 5.3.1.9). Catalysed by glucose-6-phosphate isomerase: pgi.

## Formaldehyde assimilation, ribulose monophosphate pathway (module M00345, partly present)
1) D-Ribulose 5-phosphate + Formaldehyde <=> D-arabino-Hex-3-ulose 6-phosphate. Reaction R05338. No gene is listed for this step.
2) D-arabino-Hex-3-ulose 6-phosphate <=> D-Fructose 6-phosphate. Reaction R05339. No gene is listed for this step.
3) D-Fructose 6-phosphate <=> D-Fructose 1,6-bisphosphate. ATP + D-Fructose 6-phosphate <=> ADP + D-Fructose 1,6-bisphosphate (R00756, EC 2.7.1.11). Catalysed by 6-phosphofructokinase 1: pfk (BAPKO_0771).
4) D-Fructose 1,6-bisphosphate <=> D-Glyceraldehyde 3-phosphate. D-Fructose 1,6-bisphosphate <=> Glycerone phosphate + D-Glyceraldehyde 3-phosphate (R01068, EC 4.1.2.13). Catalysed by fructose-bisphosphate aldolase, class II: fba (BAPKO_0467).

## Further reactions
- Acetoacetyl-CoA <=> Acetyl-CoA. 2 Acetyl-CoA <=> CoA + Acetoacetyl-CoA (R00238, EC 2.3.1.9). Catalysed by acetyl-CoA C-acetyltransferase: fadA (BAPKO_0110).
- 3-Phospho-D-glycerate <=> 3-Phospho-D-glyceroyl phosphate. ATP + 3-Phospho-D-glycerate <=> ADP + 3-Phospho-D-glyceroyl phosphate (R01512, EC 2.7.2.3). Catalysed by phosphoglycerate kinase: pgk (BAPKO_0056).
- 3-Phospho-D-glyceroyl phosphate <=> D-Glyceraldehyde 3-phosphate. D-Glyceraldehyde 3-phosphate + Orthophosphate + NAD+ <=> 3-Phospho-D-glyceroyl phosphate + NADH + H+ (R01061, EC 1.2.1.12). Catalysed by glyceraldehyde 3-phosphate dehydrogenase (phosphorylating): gap (BAPKO_0057).
- D-Glyceraldehyde 3-phosphate <=> Glycerone phosphate (R01015, EC 5.3.1.1). Catalysed by triosephosphate isomerase (TIM): BAPKO_0055.
- D-Erythrose 4-phosphate + Glycerone phosphate <=> Sedoheptulose 1,7-bisphosphate. Sedoheptulose 1,7-bisphosphate <=> Glycerone phosphate + D-Erythrose 4-phosphate (R01829, EC 4.1.2.13). Catalysed by fructose-bisphosphate aldolase, class II: fba.
- Glycine <=> L-Serine. 5,10-Methylenetetrahydrofolate + Glycine + H2O <=> Tetrahydrofolate + L-Serine (R00945, EC 2.1.2.1). Catalysed by glycine hydroxymethyltransferase: glyA (BAPKO_0634).
- 2-Phospho-D-glycerate <=> Phosphoenolpyruvate. 2-Phospho-D-glycerate <=> Phosphoenolpyruvate + H2O (R00658, EC 4.2.1.11). Catalysed by enolase 1/2/3: eno (BAPKO_0346).
- 10-Formyltetrahydrofolate <=> 5,10-Methenyltetrahydrofolate. 5,10-Methenyltetrahydrofolate + H2O <=> 10-Formyltetrahydrofolate + H+ (R01655, EC 3.5.4.9). Catalysed by methylenetetrahydrofolate dehydrogenase (NADP+) / methenyltetrahydrofolate cyclohydrolase: folD (BAPKO_0025).
- 5,10-Methenyltetrahydrofolate <=> 5,10-Methylenetetrahydrofolate. 5,10-Methylenetetrahydrofolate + NADP+ <=> 5,10-Methenyltetrahydrofolate + NADPH (R01220, EC 1.5.1.5). Catalysed by methylenetetrahydrofolate dehydrogenase (NADP+) / methenyltetrahydrofolate cyclohydrolase: folD.
- Pyruvate <=> Phosphoenolpyruvate. ATP + Pyruvate <=> ADP + Phosphoenolpyruvate (R00200, EC 2.7.1.40). Catalysed by pyruvate kinase: pyk (BAPKO_0357).
- L-Glutamate <=> L-Glutamyl-tRNA(Glu). tRNA(Glu) + L-Glutamate + ATP <=> L-Glutamyl-tRNA(Glu) + Diphosphate + AMP (R05578, EC 6.1.1.17). Catalysed by glutamyl-tRNA synthetase: gltX (BAPKO_0381).
- Glycerone phosphate <=> Methylglyoxal. Glycerone phosphate <=> Methylglyoxal + Orthophosphate (R01016, EC 4.2.3.3). Catalysed by methylglyoxal synthase: BAPKO_0372.
- D-Fructose 6-phosphate <=> D-Fructose 1,6-bisphosphate. Diphosphate + D-Fructose 6-phosphate <=> Orthophosphate + D-Fructose 1,6-bisphosphate (R00764, EC 2.7.1.90). Catalysed by diphosphate-dependent phosphofructokinase: pfpB (BAPKO_0019).
- D-Ribose 5-phosphate <=> 5-Phospho-alpha-D-ribose 1-diphosphate. ATP + D-Ribose 5-phosphate <=> AMP + 5-Phospho-alpha-D-ribose 1-diphosphate (R01049, EC 2.7.6.1). Catalysed by ribose-phosphate pyrophosphokinase: prs (BAPKO_0573).
- L-Serine <=> 5,10-Methylenetetrahydromethanopterin. L-Serine + 5,6,7,8-Tetrahydromethanopterin <=> 5,10-Methylenetetrahydromethanopterin + Glycine + H2O (R09099, EC 2.1.2.1). Catalysed by glycine hydroxymethyltransferase: glyA.
- 2-Phospho-D-glycerate <=> 3-Phospho-D-glycerate (R01518, EC 5.4.2.11). Catalysed by 2,3-bisphosphoglycerate-dependent phosphoglycerate mutase: gpmA (BAPKO_0702).
- alpha-D-Glucose 6-phosphate <=> beta-D-Fructose 6-phosphate (R02740, EC 5.3.1.9). Catalysed by glucose-6-phosphate isomerase: pgi.
- 3'-Phosphoadenylyl sulfate <=> Adenylyl sulfate. 3'-Phosphoadenylyl sulfate + H2O <=> Adenylyl sulfate + Orthophosphate (R00508, EC 3.1.3.7). Catalysed by bifunctional oligoribonuclease and PAP phosphatase NrnA: BAPKO_0657.
- Hydrogen sulfide <=> Sulfur. Hydrogen sulfide + NAD+ <=> Sulfur + NADH + H+ (R10419, EC 1.8.1.18). Catalysed by CoA-dependent NAD(P)H sulfur oxidoreductase: nox (BAPKO_0772).
- Hydrogen sulfide <=> Sulfur. Hydrogen sulfide + NADP+ <=> Sulfur + NADPH + H+ (R10438, EC 1.8.1.18). Catalysed by CoA-dependent NAD(P)H sulfur oxidoreductase: nox.
- Thiosulfate <=> Sulfite. Thiosulfate + Cyanide ion <=> Sulfite + Thiocyanate (R01931, EC 2.8.1.1). Catalysed by thiosulfate sulfurtransferase: glpE (BAPKO_0015).
- D-Glucose 1-phosphate <=> UDP-glucose. UTP + D-Glucose 1-phosphate <=> Diphosphate + UDP-glucose (R00289, EC 2.7.7.9). Catalysed by UTP--glucose-1-phosphate uridylyltransferase: BAPKO_0002, gtaB (BAPKO_0214).
- D-Fructose 1-phosphate <=> Glycerone phosphate. D-Fructose 1-phosphate <=> Glycerone phosphate + D-Glyceraldehyde (R02568, EC 4.1.2.13). Catalysed by fructose-bisphosphate aldolase, class II: fba.
- Benzoyl phosphate <=> Benzoate. Benzoyl phosphate + H2O <=> Benzoate + Orthophosphate (R01421, EC 3.6.1.7). Catalysed by acylphosphatase: BAPKO_5000.
- (S)-Lactate <=> Pyruvate. (S)-Lactate + NAD+ <=> Pyruvate + NADH + H+ (R00703, EC 1.1.1.27). Catalysed by L-lactate dehydrogenase: ldh (BAPKO_0088).
- D-Fructose <=> D-Fructose 1-phosphate. Protein N(pi)-phospho-L-histidine + D-Fructose <=> Protein histidine + D-Fructose 1-phosphate (R03232, EC 2.7.1.202). Catalysed by fructose PTS system EIIBC or EIIC component: fruA-1 (BAPKO_0425), fruA-2 (BAPKO_0671).

## Modules complete in this genome
- Pentose phosphate pathway, oxidative phase, glucose-6P => ribulose-5P (M00006)
- Phosphate acetyltransferase-acetate kinase pathway, acetyl-CoA => acetate (M00579)
- Sulfur reduction, sulfur => sulfide (M00986)
